One subsystem of Saccharomyces_cerevisiae_(baker's_yeast)_SEED_model (yw595/SEED), a genome-scale metabolic model of Saccharomyces cerevisiae: 14 reactions and 2 genes.
The model file names no subsystems; reactions are grouped by the subsystem or pathway that their identifiers have in BiGG, VMH, KEGG or MetaCyc, so a group may be only a fragment of its pathway.

1. Acyl-CoA:acetyl-CoA C-acyltransferase, EC 2.3.1.16
   Acetyl-CoA + Acyl-CoA <=> CoA + 3-Oxoacyl-CoA  (cytosol)
   Genes: POT1 [YIL160C]

2. (3S)-3-Hydroxyacyl-CoA:NAD+ oxidoreductase, EC 1.1.1.35
   NAD + (S)-3-Hydroxyacyl-CoA <=> NADH + H+ + 3-Oxoacyl-CoA  (cytosol)
   Genes: FOX2 [YKR009C]

3. (S)-3-Hydroxyhexadecanoyl-CoA:NAD+ oxidoreductase, EC 1.1.1.35
   NAD + (S)-3-Hydroxyhexadecanoyl-CoA <=> NADH + H+ + 3-Oxopalmitoyl-CoA  (cytosol)
   Genes: FOX2 [YKR009C]

4. myristoyl-CoA:acetylCoA C-myristoyltransferase, EC 2.3.1.16
   Acetyl-CoA + Myristoyl-CoA <=> CoA + 3-Oxopalmitoyl-CoA  (cytosol)
   Genes: POT1 [YIL160C]

5. (S)-3-Hydroxytetradecanoyl-CoA:NAD+ oxidoreductase, EC 1.1.1.35
   NAD + (S)-3-Hydroxytetradecanoyl-CoA <=> NADH + H+ + 3-Oxotetradecanoyl-CoA  (cytosol)
   Genes: FOX2 [YKR009C]

6. Lauroyl-CoA:acetyl-CoA C-acyltransferase, EC 2.3.1.16
   Acetyl-CoA + Lauroyl-CoA <=> CoA + 3-Oxotetradecanoyl-CoA  (cytosol)
   Genes: POT1 [YIL160C]

7. (S)-3-Hydroxydodecanoyl-CoA:NAD+ oxidoreductase, EC 1.1.1.35
   NAD + (S)-3-Hydroxydodecanoyl-CoA <=> NADH + H+ + 3-Oxododecanoyl-CoA  (cytosol)
   Genes: FOX2 [YKR009C]

8. Decanoyl-CoA:acetyl-CoA C-acyltransferase, EC 2.3.1.16
   Acetyl-CoA + Decanoyl-CoA <=> CoA + 3-Oxododecanoyl-CoA  (cytosol)
   Genes: POT1 [YIL160C]

9. (S)-Hydroxydecanoyl-CoA:NAD+ oxidoreductase, EC 1.1.1.35
   NAD + (S)-Hydroxydecanoyl-CoA <=> NADH + H+ + 3-Oxodecanoyl-CoA  (cytosol)
   Genes: FOX2 [YKR009C]

10. Octanoyl-CoA:acetyl-CoA C-acyltransferase, EC 2.3.1.16
   Acetyl-CoA + Octanoyl-CoA <=> CoA + 3-Oxodecanoyl-CoA  (cytosol)
   Genes: POT1 [YIL160C]

11. (S)-3-Hydroxyhexadecanoyl-CoA hydro-lyase, EC 4.2.1.17
   (S)-3-Hydroxyhexadecanoyl-CoA <=> H2O + (2E)-Hexadecenoyl-CoA  (cytosol)
   Genes: FOX2 [YKR009C]

12. (S)-3-Hydroxytetradecanoyl-CoA hydro-lyase, EC 4.2.1.17
   (S)-3-Hydroxytetradecanoyl-CoA <=> H2O + (2E)-Tetradecenoyl-CoA  (cytosol)
   Genes: FOX2 [YKR009C]

13. (S)-3-Hydroxydodecanoyl-CoA hydro-lyase, EC 4.2.1.17
   (S)-3-Hydroxydodecanoyl-CoA <=> H2O + (2E)-Dodecenoyl-CoA  (cytosol)
   Genes: FOX2 [YKR009C]

14. (S)-Hydroxydecanoyl-CoA hydro-lyase, EC 4.2.1.17
   (S)-Hydroxydecanoyl-CoA <=> H2O + (2E)-Decenoyl-CoA  (cytosol)
   Genes: FOX2 [YKR009C]

Genes: POT1, FOX2

Subsystem: Fatty acid elongation